De Novo Triacylglycerol Biosynthesis TG(18:1(11Z)/18:0/22:4(7Z,10Z,13Z,16Z)) (SMP0021718, PW022593)

Organism: Homo sapiens
Category: Metabolic

Summary
A triglyceride (TG, triacylglycerol, TAG, or triacylglyceride) is an ester derived from glycerol and three fatty acids. Triglycerides are the main constituents of body fat in humans and other animals, as well as vegetable fat. They are also present in the blood to enable the bidirectional transference of adipose fat and blood glucose from the liver, and are a major component of human skin oils. (Wikipedia) De novo biosynthesis of triglycerides is also known as the phosphatidic acid pathway, and it is mainly associated with the liver and adipose tissue. All membrane-localized enzymes are coloured dark green in the image. First, dihydroxyacetone phosphate (or glycerone phosphate) from glycolysis is used by the cytosolic enzyme glycerol-3-phosphate dehydrogenase [NAD(+)] to synthesize sn-glycerol 3-phosphate. Second, the mitochondrial outer membrane enzyme glycerol-3-phosphate acyltransferase esterifies an acyl-group to the sn-1 position of sn-glycerol 3-phosphate to form 1-acyl-sn-glycerol 3-phosphate (lysophosphatidic acid or LPA). The next three steps are localized to the endoplasmic reticulum membrane. The enzyme 1-acyl-sn-glycerol-3-phosphate acyltransferase converts LPA into phosphatidic acid (1,2-diacyl-sn-glycerol 3-phosphate) by esterifying an acyl-group to the sn-2 position of the glycerol backbone. Next, magnesium-dependent phosphatidate phosphatase catalyzes the conversion of phosphatidic acid into diacylglycerol. Last, the enzyme diacylglycerol O-acyltransferase synthesizes triacylglycerol from diacylglycerol and a fatty acyl-CoA.

Proteins
Glycerol-3-phosphate acyltransferase 1, mitochondrial (GPAM, Q9HCL2); Glycerol-3-phosphate dehydrogenase [NAD(+)], cytoplasmic (GPD1, P21695); 1-acyl-sn-glycerol-3-phosphate acyltransferase alpha (AGPAT1, Q99943); Diacylglycerol O-acyltransferase 1 (DGAT1, O75907); Phosphatidate phosphatase LPIN1 (LPIN1, Q14693)

Metabolites
Adrenoyl-CoA; Coenzyme A; DG(18:1(11Z)/18:0/0:0); Dihydroxyacetone phosphate; Glycerol 3-phosphate; Hydrogen Ion; LPA(18:1(11Z)/0:0); NAD; NADH; PA(18:1(11Z)/18:0); Phosphate; Stearoyl-CoA; TG(18:1(11Z)/18:0/22:4(7Z,10Z,13Z,16Z)); Water; cis-Vaccenoyl-CoA

Steps
1. NADH + Dihydroxyacetone phosphate + Hydrogen Ion => NAD + Glycerol 3-phosphate; catalysed by Glycerol-3-phosphate dehydrogenase [NAD(+)], cytoplasmic (GPD1)
2. Glycerol 3-phosphate + cis-Vaccenoyl-CoA => Coenzyme A + LPA(18:1(11Z)/0:0); catalysed by Glycerol-3-phosphate acyltransferase 1, mitochondrial (GPAM)
3. Stearoyl-CoA + LPA(18:1(11Z)/0:0) => Coenzyme A + PA(18:1(11Z)/18:0); catalysed by 1-acyl-sn-glycerol-3-phosphate acyltransferase alpha (AGPAT1)
4. Water + PA(18:1(11Z)/18:0) => DG(18:1(11Z)/18:0/0:0) + Phosphate; catalysed by Phosphatidate phosphatase LPIN1 (LPIN1)
5. DG(18:1(11Z)/18:0/0:0) + Adrenoyl-CoA => TG(18:1(11Z)/18:0/22:4(7Z,10Z,13Z,16Z)) + Coenzyme A; catalysed by Diacylglycerol O-acyltransferase 1 (DGAT1)

Linked pathways
Glycolysis via Dihydroxyacetone phosphate

References
PMID 18238778, PMID 21873652, PMID 16214399, PMID 8944226, PMID 24549054, PMID 7772607, PMID 14702039, PMID 17974005